# Biosynthesis of secondary metabolites - Pseudomonas alloputida (part 3 of 3)
KEGG pathway pald01110
Organism: Pseudomonas alloputida (Prokaryotes > Bacteria > other Gammaproteobacteria > Pseudomonas)
Derived from the reference map by orthology, which does not show that the pathway is active here.

## Further reactions
- N-Acetyl-L-glutamate 5-semialdehyde <=> N-Acetyl-L-glutamate 5-phosphate. N-Acetyl-L-glutamate 5-semialdehyde + Orthophosphate + NADP+ <=> N-Acetyl-L-glutamate 5-phosphate + NADPH + H+ (R03443, EC 1.2.1.38). Catalysed by N-acetyl-gamma-glutamyl-phosphate reductase: argC (LU682_002170), argC (LU682_011830).
- L-Ornithine <=> Putrescine. L-Ornithine <=> Putrescine + CO2 (R00670, EC 4.1.1.17). Catalysed by ornithine decarboxylase: LU682_004640.
- L-Ornithine <=> L-Proline. L-Ornithine <=> L-Proline + Ammonia (R00671, EC 4.3.1.12). Catalysed by ornithine cyclodeaminase: LU682_012350.
- sn-Glycerol 3-phosphate <=> Glycerone phosphate. sn-Glycerol 3-phosphate + NAD+ <=> Glycerone phosphate + NADH + H+ (R00842, EC 1.1.1.94). Catalysed by glycerol-3-phosphate dehydrogenase (NAD(P)+): LU682_009260.
- sn-Glycerol 3-phosphate <=> Glycerone phosphate. sn-Glycerol 3-phosphate + NADP+ <=> Glycerone phosphate + NADPH + H+ (R00844, EC 1.1.1.94). Catalysed by glycerol-3-phosphate dehydrogenase (NAD(P)+): LU682_009260.
- sn-Glycerol 3-phosphate <=> Glycerone phosphate. sn-Glycerol 3-phosphate + FAD <=> Glycerone phosphate + FADH2 (R00848, EC 1.1.5.3). Catalysed by glycerol-3-phosphate dehydrogenase: glpD (LU682_005680).
- sn-Glycerol 3-phosphate <=> 1-Acyl-sn-glycerol 3-phosphate. sn-Glycerol 3-phosphate + Acyl-CoA <=> 1-Acyl-sn-glycerol 3-phosphate + CoA (R00851, EC 2.3.1.15). Catalysed by glycerol-3-phosphate O-acyltransferase: plsB (LU682_023285).
- sn-Glycerol 3-phosphate <=> 1-Acyl-sn-glycerol 3-phosphate. Acyl phosphate + sn-Glycerol 3-phosphate <=> 1-Acyl-sn-glycerol 3-phosphate + Orthophosphate (R12241, EC 2.3.1.275). Catalysed by acyl phosphate:glycerol-3-phosphate acyltransferase: plsY (LU682_001965).
- D-Ribulose 5-phosphate <=> D-Xylulose 5-phosphate (R01529, EC 5.1.3.1). Catalysed by ribulose-phosphate 3-epimerase: rpe (LU682_002090).
- 2-Polyprenyl-6-methoxyphenol <=> 2-Polyprenyl-6-methoxy-1,4-benzoquinone. 2-Polyprenyl-6-methoxyphenol + Oxygen <=> 2-Polyprenyl-6-methoxy-1,4-benzoquinone + H2O (R08773, EC 1.14.13.-). Catalysed by 2-octaprenyl-6-methoxyphenol hydroxylase: ubiH.
- 2-Polyprenyl-6-methoxy-1,4-benzoquinone <=> 2-Polyprenyl-3-methyl-6-methoxy-1,4-benzoquinone. 2-Polyprenyl-6-methoxy-1,4-benzoquinone + S-Adenosyl-L-methionine <=> 2-Polyprenyl-3-methyl-6-methoxy-1,4-benzoquinone + S-Adenosyl-L-homocysteine (R08774). Catalysed by demethylmenaquinone methyltransferase / 2-methoxy-6-polyprenyl-1,4-benzoquinol methylase: ubiE.
- 2-Polyprenyl-3-methyl-6-methoxy-1,4-benzoquinone <=> 2-Polyprenyl-3-methyl-5-hydroxy-6-methoxy-1,4-benzoquinone. 2-Polyprenyl-3-methyl-6-methoxy-1,4-benzoquinone + Reduced acceptor + Oxygen <=> 2-Polyprenyl-3-methyl-5-hydroxy-6-methoxy-1,4-benzoquinone + Acceptor + H2O (R08775, EC 1.14.13.-). Catalysed by 3-demethoxyubiquinol 3-hydroxylase: coq7.
- D-Fructose 1,6-bisphosphate <=> Glycerone phosphate + D-Glyceraldehyde 3-phosphate (R01068, EC 4.1.2.13). Catalysed by fructose-bisphosphate aldolase, class II: fba (LU682_027025).
- D-Glyceraldehyde 3-phosphate <=> Glycerone phosphate (R01015, EC 5.3.1.1). Catalysed by triosephosphate isomerase (TIM): tpiA (LU682_025715).
- D-Glyceraldehyde 3-phosphate <=> 3-Phospho-D-glyceroyl phosphate. D-Glyceraldehyde 3-phosphate + Orthophosphate + NAD+ <=> 3-Phospho-D-glyceroyl phosphate + NADH + H+ (R01061, EC 1.2.1.12). Catalysed by glyceraldehyde 3-phosphate dehydrogenase (phosphorylating): gap (LU682_005355), LU682_020205.
- D-Glyceraldehyde 3-phosphate + D-Fructose 6-phosphate <=> D-Erythrose 4-phosphate + D-Xylulose 5-phosphate. D-Fructose 6-phosphate + D-Glyceraldehyde 3-phosphate <=> D-Erythrose 4-phosphate + D-Xylulose 5-phosphate (R01067, EC 2.2.1.1). Catalysed by transketolase: tkt (LU682_027050).
- D-Glyceraldehyde 3-phosphate + Sedoheptulose 7-phosphate <=> D-Xylulose 5-phosphate + D-Ribose 5-phosphate. Sedoheptulose 7-phosphate + D-Glyceraldehyde 3-phosphate <=> D-Ribose 5-phosphate + D-Xylulose 5-phosphate (R01641, EC 2.2.1.1). Catalysed by transketolase: tkt.
- D-Ribose 5-phosphate <=> 5-Phospho-alpha-D-ribose 1-diphosphate. ATP + D-Ribose 5-phosphate <=> AMP + 5-Phospho-alpha-D-ribose 1-diphosphate (R01049, EC 2.7.6.1). Catalysed by ribose-phosphate pyrophosphokinase: LU682_003905, prs (LU682_016905).
- D-Ribose 5-phosphate <=> D-Ribulose 5-phosphate (R01056, EC 5.3.1.6). Catalysed by ribose 5-phosphate isomerase A: rpiA (LU682_027990).
- D-Glyceraldehyde 3-phosphate + Sedoheptulose 7-phosphate <=> D-Erythrose 4-phosphate + D-Fructose 6-phosphate. Sedoheptulose 7-phosphate + D-Glyceraldehyde 3-phosphate <=> D-Erythrose 4-phosphate + D-Fructose 6-phosphate (R08575, EC 2.2.1.2). Catalysed by transaldolase: tal (LU682_020110).
- D-Fructose 6-phosphate <=> D-Fructose 1,6-bisphosphate. D-Fructose 1,6-bisphosphate + H2O <=> D-Fructose 6-phosphate + Orthophosphate (R00762, EC 3.1.3.11). Catalysed by fructose-1,6-bisphosphatase I: LU682_027425.
- 2-Oxoadipate <=> Glutaryl-CoA. 2-Oxoadipate + CoA + NAD+ <=> Glutaryl-CoA + CO2 + NADH + H+ (R01933, EC 1.2.1.-). Catalysed by dihydrolipoyl dehydrogenase: lpdA; 2-oxoglutarate dehydrogenase E2 component (dihydrolipoamide succinyltransferase): odhB.
- Glutaryl-CoA <=> Crotonoyl-CoA. Glutaryl-CoA + Electron-transferring flavoprotein <=> Crotonoyl-CoA + Reduced electron-transferring flavoprotein + CO2 (R02488, EC 1.3.8.6). Catalysed by glutaryl-CoA dehydrogenase: LU682_000585.
- Indole <=> L-Tryptophan. L-Serine + Indole <=> L-Tryptophan + H2O (R00674, EC 4.2.1.20). Catalysed by tryptophan synthase alpha chain: trpA; tryptophan synthase beta chain: trpB.
- Shikimate <=> 3-Dehydroshikimate. Shikimate + PQQ <=> 3-Dehydroshikimate + PQQH2 (R02415, EC 1.1.5.8). Catalysed by quinate dehydrogenase (quinone): LU682_012160.
- Urea <=> Urea-1-carboxylate. ATP + Urea + HCO3- <=> ADP + Orthophosphate + Urea-1-carboxylate (R00774, EC 6.3.4.6). Catalysed by urea/guanidine carboxylase: LU682_016040.
- L-Arginine <=> L-Citrulline. L-Arginine + H2O <=> L-Citrulline + Ammonia (R00552, EC 3.5.3.6). Catalysed by arginine deiminase: arcA (LU682_005315).
- L-Arginine <=> Agmatine. L-Arginine <=> Agmatine + CO2 (R00566, EC 4.1.1.19). Catalysed by arginine decarboxylase: speA (LU682_003010).
- Agmatine <=> Putrescine. Agmatine + H2O <=> Putrescine + Urea (R01157, EC 3.5.3.11). Catalysed by agmatinase: speB (LU682_019960).
- Agmatine <=> N-Carbamoylputrescine. Agmatine + H2O <=> N-Carbamoylputrescine + Ammonia (R01416, EC 3.5.3.12). Catalysed by agmatine deiminase: aguA (LU682_001190).
- Prephenate <=> 3-(4-Hydroxyphenyl)pyruvate. Prephenate + NAD+ <=> 3-(4-Hydroxyphenyl)pyruvate + CO2 + NADH + H+ (R01728, EC 1.3.1.12). Catalysed by cyclohexadieny/prephenate dehydrogenase / 3-phosphoshikimate 1-carboxyvinyltransferase: LU682_022035.
- Isocitrate <=> Oxalosuccinate. Isocitrate + NADP+ <=> Oxalosuccinate + NADPH + H+ (R01899, EC 1.1.1.42). Catalysed by isocitrate dehydrogenase: LU682_009980, icd (LU682_009985).
- Oxalosuccinate <=> 2-Oxoglutarate. Oxalosuccinate <=> 2-Oxoglutarate + CO2 (R00268, EC 1.1.1.42). Catalysed by isocitrate dehydrogenase: LU682_009980, icd.
- (S)-Malate <=> Oxaloacetate. (S)-Malate + Quinone <=> Oxaloacetate + Hydroquinone (R00361, EC 1.1.5.4). Catalysed by malate dehydrogenase (quinone): mqo (LU682_004075), mqo (LU682_016020).
- (S)-Malate <=> Fumarate. (S)-Malate <=> Fumarate + H2O (R01082, EC 4.2.1.2). Catalysed by fumarate hydratase, class I: LU682_004800; fumarate hydratase, class II: LU682_005040, LU682_022110.
- D-Glucose 1-phosphate <=> alpha-D-Glucose 6-phosphate (R00959, EC 5.4.2.2). Catalysed by phosphoglucomutase: pgm (LU682_012115); phosphomannomutase / phosphoglucomutase: LU682_022000, LU682_029035.
- alpha-D-Glucose 6-phosphate <=> beta-D-Glucose 6-phosphate (R02739, EC 5.1.3.15, 5.3.1.9). Catalysed by glucose-6-phosphate 1-epimerase: LU682_029245; glucose-6-phosphate isomerase: pgi (LU682_013905), pgi (LU682_021835), pgi (LU682_025630).
- beta-D-Glucose 6-phosphate <=> D-Glucono-1,5-lactone 6-phosphate. beta-D-Glucose 6-phosphate + NADP+ <=> D-Glucono-1,5-lactone 6-phosphate + NADPH + H+ (R02736, EC 1.1.1.363, 1.1.1.49). Catalysed by glucose-6-phosphate 1-dehydrogenase: zwf (LU682_005420), zwf (LU682_009850), zwf (LU682_029340).
- D-Glucono-1,5-lactone 6-phosphate <=> 6-Phospho-D-gluconate. D-Glucono-1,5-lactone 6-phosphate + H2O <=> 6-Phospho-D-gluconate (R02035, EC 3.1.1.31). Catalysed by 6-phosphogluconolactonase: pgl (LU682_005425); 6-phosphogluconolactonase: LU682_010435.
- 6-Phospho-D-gluconate <=> D-Ribulose 5-phosphate. 6-Phospho-D-gluconate + NADP+ <=> D-Ribulose 5-phosphate + CO2 + NADPH + H+ (R01528, EC 1.1.1.44). Catalysed by 6-phosphogluconate dehydrogenase: gnd (LU682_009845).
- 6-Phospho-D-gluconate <=> D-Ribulose 5-phosphate. 6-Phospho-D-gluconate + NAD+ <=> D-Ribulose 5-phosphate + CO2 + NADH + H+ (R10221, EC 1.1.1.343). Catalysed by 6-phosphogluconate dehydrogenase: gnd.
- beta-D-Glucose 6-phosphate <=> D-Glucono-1,5-lactone 6-phosphate. beta-D-Glucose 6-phosphate + NAD+ <=> D-Glucono-1,5-lactone 6-phosphate + NADH + H+ (R10907, EC 1.1.1.363). Catalysed by glucose-6-phosphate 1-dehydrogenase: zwf.
- alpha-D-Glucose 6-phosphate <=> beta-D-Fructose 6-phosphate (R02740, EC 5.3.1.9). Catalysed by glucose-6-phosphate isomerase: pgi.
- alpha-D-Glucose 6-phosphate <=> D-Fructose 6-phosphate (R13199, EC 5.3.1.9). Catalysed by glucose-6-phosphate isomerase: pgi.
- D-Glucose 1-phosphate <=> D-Glucose 6-phosphate (R08639, EC 5.4.2.2). Catalysed by phosphoglucomutase: pgm; phosphomannomutase / phosphoglucomutase: LU682_022000, LU682_029035.
- D-Glucose 6-phosphate <=> D-Glucose. ATP + D-Glucose <=> ADP + D-Glucose 6-phosphate (R00299, EC 2.7.1.2). Catalysed by glucokinase: LU682_005365.
- D-Glucose <=> D-Glucono-1,5-lactone. D-Glucose + Quinone <=> D-Glucono-1,5-lactone + Hydroquinone (R00305, EC 1.1.5.9). Catalysed by glucose dehydrogenase: LU682_022860.
- D-Gluconic acid <=> 6-Phospho-D-gluconate. ATP + D-Gluconic acid <=> ADP + 6-Phospho-D-gluconate (R01737, EC 2.7.1.12). Catalysed by gluconokinase: LU682_012935.
- D-Glucose <=> D-Glucono-1,5-lactone. D-Glucose + Ubiquinone <=> D-Glucono-1,5-lactone + Ubiquinol (R06620, EC 1.1.5.2). Catalysed by quinoprotein glucose dehydrogenase: LU682_023660.
- D-Glucose 6-phosphate <=> D-Fructose 6-phosphate (R00771, EC 5.3.1.9). Catalysed by glucose-6-phosphate isomerase: pgi.
- 1D-myo-Inositol 3-phosphate <=> myo-Inositol. 1D-myo-Inositol 3-phosphate + H2O <=> myo-Inositol + Orthophosphate (R01187, EC 3.1.3.25). Catalysed by myo-inositol-1(or 4)-monophosphatase: suhB (LU682_004510).
- Starch <=> D-Glucose 1-phosphate. Starch + Orthophosphate <=> Amylose + D-Glucose 1-phosphate (R02111, EC 2.4.1.1). Catalysed by glycogen phosphorylase: LU682_027430; 4-alpha-glucanotransferase: malQ (LU682_009800).
- Starch <=> Maltose + Dextrin. Starch <=> Dextrin + Maltose (R02112, EC 3.2.1.1). Catalysed by maltose alpha-D-glucosyltransferase / alpha-amylase: treS (LU682_009765).
- Maltodextrin <=> Maltose. Maltodextrin + H2O <=> Maltose (R11262, EC 3.2.1.1). Catalysed by maltose alpha-D-glucosyltransferase / alpha-amylase: treS.
- L-Homoserine <=> O-Succinyl-L-homoserine. Succinyl-CoA + L-Homoserine <=> CoA + O-Succinyl-L-homoserine (R01777, EC 2.3.1.46). Catalysed by homoserine O-acetyltransferase/O-succinyltransferase: LU682_027715.
- O-Succinyl-L-homoserine <=> Succinate + L-Cystathionine. O-Succinyl-L-homoserine + L-Cysteine <=> L-Cystathionine + Succinate (R03260, EC 2.5.1.48). Catalysed by cystathionine gamma-synthase: LU682_003570.
- Succinate <=> Succinyl-CoA. ATP + Succinate + CoA <=> ADP + Orthophosphate + Succinyl-CoA (R00405, EC 6.2.1.5). Catalysed by succinyl-CoA synthetase alpha subunit: sucD (LU682_009185); succinyl-CoA synthetase beta subunit: sucC (LU682_009180).
- Succinate <=> Fumarate. Quinone + Succinate <=> Hydroquinone + Fumarate (R02164, EC 1.3.5.1). Catalysed by succinate dehydrogenase flavoprotein subunit: sdhA (LU682_009155); succinate dehydrogenase iron-sulfur subunit: LU682_009160; succinate dehydrogenase cytochrome b subunit: sdhC (LU682_009145); succinate dehydrogenase membrane anchor subunit: sdhD (LU682_009150).
- Succinate <=> Succinyl-CoA. Succinyl-CoA + Acetate <=> Acetyl-CoA + Succinate (R10343, EC 2.8.3.18). Catalysed by succinyl-CoA:acetate CoA-transferase: LU682_000560.
- L-Threonine <=> Glycine. L-Threonine <=> Glycine + Acetaldehyde (R00751, EC 4.1.2.48). Catalysed by threonine aldolase: LU682_001530.
- L-Threonine <=> 2-Oxobutanoate. L-Threonine <=> 2-Oxobutanoate + Ammonia (R00996, EC 4.3.1.19). Catalysed by threonine dehydratase: ilvA, LU682_014570; L-serine/L-threonine ammonia-lyase: LU682_015995.
- Links Echinenone and 3'-Hydroxyechinenone. Echinenone + 2 Reduced ferredoxin + H+ + Oxygen <=> 3'-Hydroxyechinenone + 2 Oxidized ferredoxin + H2O (R07561, EC 1.14.15.24). Catalysed by beta-carotene 3-hydroxylase: LU682_014280.
- Links 3'-Hydroxyechinenone and Adonixanthin. 3'-Hydroxyechinenone + 2 Reduced ferredoxin + H+ + Oxygen <=> Adonixanthin + 2 Oxidized ferredoxin + H2O (R07569, EC 1.14.15.24). Catalysed by beta-carotene 3-hydroxylase: LU682_014280.
- Echinenone <=> 3-Hydroxyechinenone. Echinenone + 2 Reduced ferredoxin + H+ + Oxygen <=> 3-Hydroxyechinenone + 2 Oxidized ferredoxin + H2O (R07562, EC 1.14.15.24). Catalysed by beta-carotene 3-hydroxylase: LU682_014280.
- 3-Hydroxyechinenone <=> Adonixanthin. 3-Hydroxyechinenone + 2 Reduced ferredoxin + H+ + Oxygen <=> Adonixanthin + 2 Oxidized ferredoxin + H2O (R07570, EC 1.14.15.24). Catalysed by beta-carotene 3-hydroxylase: LU682_014280.
- Penicillin <=> 6-Aminopenicillanate. Penicillin + H2O <=> Carboxylate + 6-Aminopenicillanate (R02170, EC 3.5.1.11). Catalysed by penicillin G amidase: LU682_028060.
- Fe-coproporphyrin III <=> Coproporphyrin III. Fe-coproporphyrin III + 2 H+ <=> Coproporphyrin III + Fe2+ (R11329, EC 4.99.1.9). Catalysed by protoporphyrin/coproporphyrin ferrochelatase: hemH.
- Aminofructose 6-phosphate <=> Iminoerythrose 4-phosphate. Aminofructose 6-phosphate + D-Ribose 5-phosphate <=> Iminoerythrose 4-phosphate + Sedoheptulose 7-phosphate (R06590, EC 2.2.1.1). Catalysed by transketolase: tkt.
- AMP <=> ADP. ATP + AMP <=> 2 ADP (R00127, EC 2.7.4.3). Catalysed by adenylate kinase: adk (LU682_023355).
- IMP <=> 1-(5'-Phosphoribosyl)-5-formamido-4-imidazolecarboxamide. IMP + H2O <=> 1-(5'-Phosphoribosyl)-5-formamido-4-imidazolecarboxamide (R01127, EC 3.5.4.10). Catalysed by phosphoribosylaminoimidazolecarboxamide formyltransferase / IMP cyclohydrolase: purH (LU682_026295).
- IMP <=> Xanthosine 5'-phosphate. IMP + NAD+ + H2O <=> Xanthosine 5'-phosphate + NADH + H+ (R01130, EC 1.1.1.205). Catalysed by IMP dehydrogenase: guaB (LU682_005470).
- Xanthosine 5'-phosphate <=> Xanthine. Xanthosine 5'-phosphate + Diphosphate <=> Xanthine + 5-Phospho-alpha-D-ribose 1-diphosphate (R02142, EC 2.4.2.22, 2.4.2.8). Catalysed by hypoxanthine phosphoribosyltransferase: LU682_004055; xanthine phosphoribosyltransferase: LU682_028680.
- Xanthosine 5'-phosphate <=> Xanthosine. Xanthosine 5'-phosphate + H2O <=> Xanthosine + Orthophosphate (R02719, EC 3.1.3.5). Catalysed by 5'-nucleotidase: LU682_017975, LU682_023810; 5'/3'-nucleotidase: surE (LU682_023060).
- Xanthosine <=> Xanthine. Xanthosine + Orthophosphate <=> Xanthine + alpha-D-Ribose 1-phosphate (R02297, EC 2.4.2.1). Catalysed by purine/pyrimidine-nucleoside phosphorylase: LU682_008845.
- L-Asparagine <=> L-Aspartate. L-Asparagine + H2O <=> L-Aspartate + Ammonia (R00485, EC 3.5.1.1, 3.5.1.38). Catalysed by L-asparaginase: LU682_002525, LU682_006110; glutamin-(asparagin-)ase: LU682_018685.
- Sulfate <=> Adenylyl sulfate. ATP + Sulfate <=> Diphosphate + Adenylyl sulfate (R00529, EC 2.7.7.4). Catalysed by bifunctional enzyme CysN/CysC: cysN (LU682_024865); sulfate adenylyltransferase subunit 2: cysD (LU682_024870).
- L-Asparagine <=> L-Aspartate. ATP + L-Aspartate + L-Glutamine + H2O <=> AMP + Diphosphate + L-Asparagine + L-Glutamate (R00578, EC 6.3.5.4). Catalysed by asparagine synthase (glutamine-hydrolysing): LU682_022410.
- N-Acetylornithine <=> L-Ornithine. N-Acetylornithine + H2O <=> Acetate + L-Ornithine (R00669, EC 3.5.1.16). Catalysed by acetylornithine deacetylase: argE (LU682_012150), argE (LU682_028175).
- Ethanol <=> Acetaldehyde. Ethanol + NADP+ <=> Acetaldehyde + NADPH + H+ (R00746, EC 1.1.1.2). Catalysed by alcohol dehydrogenase (NADP+): calA (LU682_018850).
- Ethanol <=> Acetaldehyde. Ethanol + NAD+ <=> Acetaldehyde + NADH + H+ (R00754, EC 1.1.1.1). Catalysed by S-(hydroxymethyl)glutathione dehydrogenase / alcohol dehydrogenase: LU682_023080; alcohol dehydrogenase, propanol-preferring: adhP (LU682_010970).
- 5-Phosphoribosylamine <=> 5-Phospho-alpha-D-ribose 1-diphosphate. 5-Phosphoribosylamine + Diphosphate + L-Glutamate <=> L-Glutamine + 5-Phospho-alpha-D-ribose 1-diphosphate + H2O (R01072, EC 2.4.2.14). Catalysed by amidophosphoribosyltransferase: purF (LU682_021030).
- L-Leucine <=> 4-Methyl-2-oxopentanoate. L-Leucine + H2O + NAD+ <=> 4-Methyl-2-oxopentanoate + Ammonia + NADH + H+ (R01088, EC 1.4.1.9). Catalysed by leucine dehydrogenase: LU682_025165.
- L-Leucine <=> 4-Methyl-2-oxopentanoate. L-Leucine + 2-Oxoglutarate <=> 4-Methyl-2-oxopentanoate + L-Glutamate (R01090, EC 2.6.1.42). Catalysed by branched-chain amino acid aminotransferase: LU682_012460.
- Butanoyl-CoA <=> Crotonoyl-CoA. Butanoyl-CoA + NAD+ <=> Crotonoyl-CoA + NADH + H+ (R01171, EC 1.3.1.44). Catalysed by enoyl-[acyl-carrier protein] reductase / trans-2-enoyl-CoA reductase (NAD+): LU682_025265.
- Butanoyl-CoA <=> Crotonoyl-CoA. Butanoyl-CoA + FAD <=> FADH2 + Crotonoyl-CoA (R01175, EC 1.3.8.1, 1.3.8.7). Catalysed by butyryl-CoA dehydrogenase: LU682_019860; acyl-CoA dehydrogenase: LU682_011565, LU682_016665, LU682_018795.
- alpha-D-Glucose <=> beta-D-Glucose (R01602, EC 5.1.3.3). Catalysed by aldose 1-epimerase: LU682_006135.
- beta-D-Glucose <=> beta-D-Glucose 6-phosphate. ATP + beta-D-Glucose <=> ADP + beta-D-Glucose 6-phosphate (R01600, EC 2.7.1.2). Catalysed by glucokinase: LU682_005365.
- Apo-[acyl-carrier protein] <=> Acyl-carrier protein. CoA + Apo-[acyl-carrier protein] <=> Adenosine 3',5'-bisphosphate + Acyl-carrier protein (R01625, EC 2.7.8.7). Catalysed by enterobactin synthetase component D / holo-[acyl-carrier protein] synthase: LU682_006285.
- alpha-D-Glucose <=> alpha-D-Glucose 6-phosphate. ATP + alpha-D-Glucose <=> ADP + alpha-D-Glucose 6-phosphate (R01786, EC 2.7.1.2). Catalysed by glucokinase: LU682_005365.
- (S)-3-Hydroxybutanoyl-CoA <=> Acetoacetyl-CoA. (S)-3-Hydroxybutanoyl-CoA + NAD+ <=> Acetoacetyl-CoA + NADH + H+ (R01975, EC 1.1.1.35). Catalysed by 3-hydroxyacyl-CoA dehydrogenase / enoyl-CoA hydratase / 3-hydroxybutyryl-CoA epimerase / enoyl-CoA isomerase: fadB (LU682_020270).
- N-Acetylornithine <=> N-Acetyl-L-glutamate 5-semialdehyde. N-Acetylornithine + 2-Oxoglutarate <=> N-Acetyl-L-glutamate 5-semialdehyde + L-Glutamate (R02283, EC 2.6.1.11). Catalysed by acetylornithine/N-succinyldiaminopimelate aminotransferase: LU682_001800.
- Prunasin <=> Mandelonitrile. Prunasin + H2O <=> Mandelonitrile + D-Glucose (R02558, EC 3.2.1.21). Catalysed by beta-glucosidase: bglX.
- (R,R)-Butane-2,3-diol <=> (R)-Acetoin. (R,R)-Butane-2,3-diol + NAD+ <=> (R)-Acetoin + NADH + H+ (R02946, EC 1.1.1.4). Catalysed by (R,R)-butanediol dehydrogenase / meso-butanediol dehydrogenase / diacetyl reductase: LU682_002935.
- Prunasin <=> Amygdalin. Prunasin + D-Glucose <=> Amygdalin + H2O (R02985, EC 3.2.1.21). Catalysed by beta-glucosidase: bglX.
- (S)-3-Hydroxybutanoyl-CoA <=> Crotonoyl-CoA. (S)-3-Hydroxybutanoyl-CoA <=> Crotonoyl-CoA + H2O (R03026, EC 4.2.1.17). Catalysed by enoyl-CoA hydratase: paaF (LU682_014065), LU682_019855; 3-hydroxyacyl-CoA dehydrogenase / enoyl-CoA hydratase / 3-hydroxybutyryl-CoA epimerase / enoyl-CoA isomerase: fadB.
- (S)-2-Methylbutanoyl-CoA <=> 2-Methylbut-2-enoyl-CoA. (S)-2-Methylbutanoyl-CoA + Acceptor <=> 2-Methylbut-2-enoyl-CoA + Reduced acceptor (R03172, EC 1.3.8.1, 1.3.8.7). Catalysed by butyryl-CoA dehydrogenase: LU682_019860; acyl-CoA dehydrogenase: LU682_011565, LU682_016665, LU682_018795.
- Links (S)-2-Methylbutanoyl-CoA and CoA. (S)-2-Methylbutanoyl-CoA + Enzyme N6-(dihydrolipoyl)lysine <=> CoA + [Dihydrolipoyllysine-residue (2-methylpropanoyl)transferase] S-(2-methylbutanoyl)dihydrolipoyllysine (R03174, EC 2.3.1.168). Catalysed by 2-oxoisovalerate dehydrogenase E2 component (dihydrolipoyl transacylase): LU682_007990.
- 5-Phosphoribosylamine <=> 5'-Phosphoribosylglycinamide. ATP + 5-Phosphoribosylamine + Glycine <=> ADP + Orthophosphate + 5'-Phosphoribosylglycinamide (R04144, EC 6.3.4.13). Catalysed by phosphoribosylamine---glycine ligase: purD (LU682_026300).
- 5'-Phosphoribosylglycinamide <=> 5'-Phosphoribosyl-N-formylglycinamide. 10-Formyltetrahydrofolate + 5'-Phosphoribosylglycinamide <=> Tetrahydrofolate + 5'-Phosphoribosyl-N-formylglycinamide (R04325, EC 2.1.2.2). Catalysed by phosphoribosylglycinamide formyltransferase 1: purN (LU682_022845).
- 5'-Phosphoribosyl-N-formylglycinamide <=> 2-(Formamido)-N1-(5'-phosphoribosyl)acetamidine. ATP + 5'-Phosphoribosyl-N-formylglycinamide + L-Glutamine + H2O <=> ADP + Orthophosphate + 2-(Formamido)-N1-(5'-phosphoribosyl)acetamidine + L-Glutamate (R04463, EC 6.3.5.3). Catalysed by phosphoribosylformylglycinamidine synthase: purL (LU682_005500).
- 2-(Formamido)-N1-(5'-phosphoribosyl)acetamidine <=> Aminoimidazole ribotide. ATP + 2-(Formamido)-N1-(5'-phosphoribosyl)acetamidine <=> ADP + Orthophosphate + Aminoimidazole ribotide (R04208, EC 6.3.3.1). Catalysed by phosphoribosylformylglycinamidine cyclo-ligase: purM (LU682_022840).
- Aminoimidazole ribotide <=> 5-Carboxyamino-1-(5-phospho-D-ribosyl)imidazole. ATP + Aminoimidazole ribotide + HCO3- <=> ADP + Orthophosphate + 5-Carboxyamino-1-(5-phospho-D-ribosyl)imidazole (R07404, EC 6.3.4.18). Catalysed by 5-(carboxyamino)imidazole ribonucleotide synthase: LU682_029260.
- 5-Carboxyamino-1-(5-phospho-D-ribosyl)imidazole <=> 1-(5-Phospho-D-ribosyl)-5-amino-4-imidazolecarboxylate (R07405, EC 5.4.99.18). Catalysed by 5-(carboxyamino)imidazole ribonucleotide mutase: purE (LU682_029265).
- 1-(5-Phospho-D-ribosyl)-5-amino-4-imidazolecarboxylate <=> 1-(5'-Phosphoribosyl)-5-amino-4-(N-succinocarboxamide)-imidazole. ATP + 1-(5-Phospho-D-ribosyl)-5-amino-4-imidazolecarboxylate + L-Aspartate <=> ADP + Orthophosphate + 1-(5'-Phosphoribosyl)-5-amino-4-(N-succinocarboxamide)-imidazole (R04591, EC 6.3.2.6). Catalysed by phosphoribosylaminoimidazole-succinocarboxamide synthase: LU682_006590.
- 1-(5'-Phosphoribosyl)-5-amino-4-(N-succinocarboxamide)-imidazole <=> 1-(5'-Phosphoribosyl)-5-amino-4-imidazolecarboxamide. 1-(5'-Phosphoribosyl)-5-amino-4-(N-succinocarboxamide)-imidazole <=> Fumarate + 1-(5'-Phosphoribosyl)-5-amino-4-imidazolecarboxamide (R04559, EC 4.3.2.2). Catalysed by adenylosuccinate lyase: purB (LU682_009960).
- 1-(5'-Phosphoribosyl)-5-amino-4-imidazolecarboxamide <=> 1-(5'-Phosphoribosyl)-5-formamido-4-imidazolecarboxamide. 10-Formyltetrahydrofolate + 1-(5'-Phosphoribosyl)-5-amino-4-imidazolecarboxamide <=> Tetrahydrofolate + 1-(5'-Phosphoribosyl)-5-formamido-4-imidazolecarboxamide (R04560, EC 2.1.2.3). Catalysed by phosphoribosylaminoimidazolecarboxamide formyltransferase / IMP cyclohydrolase: purH.
- 5'-Phosphoribosylglycinamide <=> 5'-Phosphoribosyl-N-formylglycinamide. Formate + ATP + 5'-Phosphoribosylglycinamide <=> ADP + Orthophosphate + 5'-Phosphoribosyl-N-formylglycinamide (R06974, EC 6.3.1.21). Catalysed by phosphoribosylglycinamide formyltransferase 2: purT (LU682_023595).
- (2S,3S)-3-Hydroxy-2-methylbutanoyl-CoA <=> 2-Methylacetoacetyl-CoA. (2S,3S)-3-Hydroxy-2-methylbutanoyl-CoA + NAD+ <=> 2-Methylacetoacetyl-CoA + NADH + H+ (R04203, EC 1.1.1.35). Catalysed by 3-hydroxyacyl-CoA dehydrogenase / enoyl-CoA hydratase / 3-hydroxybutyryl-CoA epimerase / enoyl-CoA isomerase: fadB.
- (2S,3S)-3-Hydroxy-2-methylbutanoyl-CoA <=> 2-Methylbut-2-enoyl-CoA. (2S,3S)-3-Hydroxy-2-methylbutanoyl-CoA <=> 2-Methylbut-2-enoyl-CoA + H2O (R04204, EC 4.2.1.17). Catalysed by enoyl-CoA hydratase: paaF, LU682_019855; 3-hydroxyacyl-CoA dehydrogenase / enoyl-CoA hydratase / 3-hydroxybutyryl-CoA epimerase / enoyl-CoA isomerase: fadB.
- 2-Octaprenyl-6-methoxy-1,4-benzoquinone <=> 2-Octaprenyl-3-methyl-6-methoxy-1,4-benzoquinone. 2-Octaprenyl-6-methoxy-1,4-benzoquinone + S-Adenosyl-L-methionine <=> 2-Octaprenyl-3-methyl-6-methoxy-1,4-benzoquinone + S-Adenosyl-L-homocysteine (R04990). Catalysed by demethylmenaquinone methyltransferase / 2-methoxy-6-polyprenyl-1,4-benzoquinol methylase: ubiE.
- Ethanol <=> Acetaldehyde. Ethanol + 2 Ferricytochrome c <=> 2 Ferrocytochrome c + Acetaldehyde + 2 H+ (R05198, EC 1.1.2.8). Catalysed by alcohol dehydrogenase (cytochrome c): pedH (LU682_017235), exaA (LU682_017260).
- 2-Octaprenyl-3-methyl-5-hydroxy-6-methoxy-1,4-benzoquinone <=> Ubiquinone-8. 2-Octaprenyl-3-methyl-5-hydroxy-6-methoxy-1,4-benzoquinone + S-Adenosyl-L-methionine <=> Ubiquinone-8 + S-Adenosyl-L-homocysteine (R05614, EC 2.1.1.64). Catalysed by 2-polyprenyl-6-hydroxyphenyl methylase / 3-demethylubiquinone-9 3-methyltransferase: LU682_022060.
- Ethanol <=> Acetaldehyde. Ethanol + Ubiquinone <=> Acetaldehyde + Ubiquinol (R09479, EC 1.1.5.5). Catalysed by alcohol dehydrogenase (quinone), cytochrome c subunit: LU682_011880.
- meso-2,3-Butanediol <=> (S)-Acetoin. meso-2,3-Butanediol + NAD+ <=> (S)-Acetoin + NADH + H+ (R10504, EC 1.1.1.-). Catalysed by (R,R)-butanediol dehydrogenase / meso-butanediol dehydrogenase / diacetyl reductase: LU682_002935.
- UDP-glucose <=> D-Glucose 1-phosphate. UTP + D-Glucose 1-phosphate <=> Diphosphate + UDP-glucose (R00289, EC 2.7.7.9). Catalysed by UTP--glucose-1-phosphate uridylyltransferase: galU (LU682_011065).
- (S)-3-Methyl-2-oxopentanoic acid + Enzyme N6-(lipoyl)lysine <=> [Dihydrolipoyllysine-residue (2-methylpropanoyl)transferase] S-(2-methylbutanoyl)dihydrolipoyllysine + CO2 (R04225, EC 1.2.4.4). Catalysed by 2-oxoisovalerate dehydrogenase E1 component subunit alpha: LU682_008000; 2-oxoisovalerate dehydrogenase E1 component subunit beta: LU682_007995.
- Enzyme N6-(dihydrolipoyl)lysine + NAD+ <=> Enzyme N6-(lipoyl)lysine + NADH + H+ (R07618, EC 1.8.1.4). Catalysed by dihydrolipoyl dehydrogenase: lpdA.

## Other genes on the map
- glpE (LU682_002000): thiosulfate sulfurtransferase GlpE [K02439; EC 2.8.1.1]
- plsX (LU682_021270): phosphate acyltransferase PlsX [K03621; EC 2.3.1.274]
- LU682_011190: SidA/IucD/PvdA family monooxygenase [K10531; EC 1.14.13.195, 1.14.13.196]

## Modules complete in this genome
- Lysine biosynthesis, DAP aminotransferase pathway, aspartate => lysine (M00527)
- Valine/isoleucine biosynthesis, pyruvate => valine / 2-oxobutanoate => isoleucine (M00019)
- Cysteine biosynthesis, serine => cysteine (M00021)
- Shikimate pathway, phosphoenolpyruvate + erythrose-4P => chorismate (M00022)
- Tryptophan biosynthesis, chorismate => tryptophan (M00023)
- Phenylalanine biosynthesis, chorismate => phenylpyruvate => phenylalanine (M00024)
- Riboflavin biosynthesis, plants and bacteria, GTP => riboflavin/FMN/FAD (M00125)
- Histidine biosynthesis, PRPP => histidine (M00026)
- Tyrosine biosynthesis, chorismate => arogenate => tyrosine (M00040)
- Glyoxylate cycle (M00012)
- Ubiquinone biosynthesis, prokaryotes, chorismate (+ polyprenyl-PP) => ubiquinol (M00117)
- Threonine biosynthesis, aspartate => homoserine => threonine (M00018)
- Heme biosynthesis, plants and bacteria, glutamate => heme (M00121)
- Leucine biosynthesis, 2-oxoisovalerate => 2-oxoisocaproate (M00432)
- Siroheme biosynthesis, glutamyl-tRNA => siroheme (M00846)
- dTDP-L-Rha biosynthesis, Glc-1P => dTDP-L-Rha (M00793)

## Related pathways
- Glycolysis / Gluconeogenesis; Citrate cycle (TCA cycle); Pentose phosphate pathway; Ascorbate and aldarate metabolism; Ubiquinone and other terpenoid-quinone biosynthesis; Arginine biosynthesis; Purine metabolism; Alanine, aspartate and glutamate metabolism; Glycine, serine and threonine metabolism; Monobactam biosynthesis; Cysteine and methionine metabolism; Valine, leucine and isoleucine degradation; Valine, leucine and isoleucine biosynthesis; Lysine biosynthesis; Carbapenem biosynthesis; Histidine metabolism; Tryptophan metabolism; Phenylalanine, tyrosine and tryptophan biosynthesis; Novobiocin biosynthesis; Phosphonate and phosphinate metabolism; Cyanoamino acid metabolism; Starch and sucrose metabolism; Streptomycin biosynthesis; Polyketide sugar unit biosynthesis; Acarbose and validamycin biosynthesis; Glycerophospholipid metabolism; alpha-Linolenic acid metabolism; Glyoxylate and dicarboxylate metabolism; Butanoate metabolism; Riboflavin metabolism; Pantothenate and CoA biosynthesis; Porphyrin metabolism; Terpenoid backbone biosynthesis; Carotenoid biosynthesis; Biosynthesis of various alkaloids; Biosynthesis of various plant secondary metabolites; Biosynthesis of siderophore group nonribosomal peptides
